reduced_model_S4 (LewisLabUCSD/iCHO3K): BETA-ALANINE METABOLISM
Organism: an organism or community that the file does not name
9 reactions and 23 genes.

1. Aminobutyraldehyde dehydrogenase (mitochondrial), EC 1.2.1.-, 1.2.1.19, 1.2.1.3
   h2o + NAD+ + 4-aminobutanal => 2 H+ + NADH + 4-aminobutanoate  (mitochondrion)
   Genes: Aldh2

2. Propenoyl-CoA hydrolase (m), EC 4.2.1.116, 4.2.1.17
   h2o + acryloyl-coa(4-) => 3-hydroxypropionyl-coa  (mitochondrion)
   Genes: Echs1 or (Hadha and Hadhb) or Auh or Ehhadh

3. 3-hydroxyisobutyryl-Coenzyme A hydrolase (mitochondrial), EC 3.1.2.4
   h2o + 3-hydroxypropionyl-coa => CoA + H+ + 3-hydroxypropanoate  (mitochondrion)
   Genes: Hibch

4. Spermidine:(acceptor) oxidoreductase
   h2o + o2 + spermidine => hydrogen peroxide + 4-aminobutanal + 1 3 diaminopropane c3h12n2  (cytosol)
   Genes: Smox

5. 1,3-Diaminopropane:oxygen oxidoreductase (deaminating)
   h2o + o2 + 1 3 diaminopropane c3h12n2 => ammonium + hydrogen peroxide + beta-aminopropion aldehyde  (cytosol)
   Genes: Aoc3 or LOC100771382 or Aoc2 or LOC100763954

6. beta-Aminopropion aldehyde:NAD+ oxidoreductase
   h2o + NAD+ + beta-aminopropion aldehyde => 2 H+ + NADH + beta-alanine  (cytosol)
   Genes: LOC100757658 or Aldh7a1 or Aldh9a1 or Aldh1b1 or Aldh1a2 or LOC100761706

7. carnosine synthase
   atp c10h12n5o13p3 + beta-alanine + l-histidine => H+ + phosphate + adp c10h12n5o10p2 + l-carnosine  (cytosol)
   Genes: Carns1

8. Nalpha-(beta-alanyl)-L-histidine hydrolase IR
   h2o + l-carnosine => beta-alanine + l-histidine  (cytosol)
   Genes: Cndp1 or Cndp2

9. Aminobutyraldehyde dehydrogenase, EC 1.2.1.-, 1.2.1.19, 1.2.1.3
   h2o + NAD+ + 4-aminobutanal => 2 H+ + NADH + 4-aminobutanoate  (cytosol)
   Genes: Aldh9a1 or LOC100761706 or LOC100768367 or LOC100768654